# Metabolic pathways - Brachyspira hyodysenteriae JR80 (part 3 of 3)
KEGG pathway bhyj01100
Organism: Brachyspira hyodysenteriae JR80 (Prokaryotes > Bacteria > Spirochaetota > Brachyspira)
The steps and any description are KEGG's general ones. This genome's genes are matched to them by orthology.
Only part of this genome's gene assignments is listed here.

Further reactions:
Pantetheine 4'-phosphate <=> Dephospho-CoA. Dephospho-CoA + H2O <=> Pantetheine 4'-phosphate + AMP (R03036, EC 3.6.1.9). Catalysed by nucleoside triphosphate diphosphatase: mazG (JR80WH_002149).
Crotonoyl-CoA <=> Butanoyl-CoA. Butanoyl-CoA + NAD+ <=> Crotonoyl-CoA + NADH + H+ (R01171, EC 1.3.1.44). Catalysed by enoyl-[acyl-carrier protein] reductase / trans-2-enoyl-CoA reductase (NAD+): fabV.
Propanoyl-CoA <=> Propanoyl phosphate. Propanoyl-CoA + Orthophosphate <=> Propanoyl phosphate + CoA (R00921, EC 2.3.1.8). Catalysed by phosphate acetyltransferase: pta.
L-Glutamate <=> L-Glutamine. L-Glutamine + H2O <=> L-Glutamate + Ammonia (R00256, EC 6.3.5.5). Catalysed by carbamoyl-phosphate synthase large subunit: carB; carbamoyl-phosphate synthase small subunit: carA.
L-Glutamate <=> D-Glutamate (R00260, EC 5.1.1.3). Catalysed by glutamate racemase: murI (JR80WH_000162).
2-Oxoglutarate <=> L-Glutamate. 2 L-Glutamate + NADP+ <=> L-Glutamine + 2-Oxoglutarate + NADPH + H+ (R00114, EC 1.4.1.13). Catalysed by glutamate synthase (NADPH) small chain: gltA.
(4R)-4-Hydroxy-2-oxoglutarate <=> L-erythro-4-Hydroxyglutamate. L-erythro-4-Hydroxyglutamate + 2-Oxoglutarate <=> (4R)-4-Hydroxy-2-oxoglutarate + L-Glutamate (R05052, EC 2.6.1.1). Catalysed by aspartate aminotransferase: JR80WH_000715.
Ammonia <=> Carbamoyl phosphate. ATP + Ammonia + HCO3- <=> ADP + Carbamoyl phosphate + H2O (R00150, EC 2.7.2.2). Catalysed by carbamate kinase: arcC (JR80WH_002522).
Pyruvate <=> L-Cysteine. L-Cysteine + H2O <=> Hydrogen sulfide + Pyruvate + Ammonia (R00782, EC 4.4.1.13). Catalysed by cysteine-S-conjugate beta-lyase: JR80WH_000608.
L-Cystine <=> Thiocysteine. L-Cystine + H2O <=> Pyruvate + Ammonia + Thiocysteine (R02408, EC 4.4.1.13). Catalysed by cysteine-S-conjugate beta-lyase: JR80WH_000608.
L-Cysteate <=> 3-Sulfopyruvate. L-Cysteate + 2-Oxoglutarate <=> 3-Sulfopyruvate + L-Glutamate (R02433, EC 2.6.1.1). Catalysed by aspartate aminotransferase: JR80WH_000715.
3-Sulfinylpyruvate <=> 3-Sulfino-L-alanine. 3-Sulfino-L-alanine + 2-Oxoglutarate <=> 3-Sulfinylpyruvate + L-Glutamate (R02619, EC 2.6.1.1). Catalysed by aspartate aminotransferase: JR80WH_000715.
Mercaptopyruvate <=> L-Cysteine. L-Cysteine + 2-Oxoglutarate <=> Mercaptopyruvate + Glutamate (R00896, EC 2.6.1.1). Catalysed by aspartate aminotransferase: JR80WH_000715.
Phosphoenolpyruvate <=> Pyruvate. Nucleoside triphosphate + Pyruvate <=> NDP + Phosphoenolpyruvate (R02320, EC 2.7.1.40). Catalysed by pyruvate kinase: pyk.
Oxaloacetate <=> Pyruvate. Oxaloacetate + 2 Sodium cation <=> Pyruvate + CO2 + 2 Sodium cation (R12212, EC 7.2.4.2). Catalysed by carboxybiotin decarboxylase: JR80WH_000165.
Taxifolin <=> Quercetin. Quercetin <=> Taxifolin (R13067). Catalysed by flavone/flavonol reductase: JR80WH_002304.
GTP <=> GMP. GTP + H2O <=> GMP + Diphosphate (R00426, EC 3.6.1.9). Catalysed by nucleoside triphosphate diphosphatase: mazG.
GDP <=> GTP. GTP + Pyruvate <=> GDP + Phosphoenolpyruvate (R00430, EC 2.7.1.40). Catalysed by pyruvate kinase: pyk.
Guanine <=> GMP. GMP + Diphosphate <=> Guanine + 5-Phospho-alpha-D-ribose 1-diphosphate (R01229, EC 2.4.2.8). Catalysed by hypoxanthine phosphoribosyltransferase: hpt (JR80WH_001724).
Xanthine <=> Xanthosine 5'-phosphate. Xanthosine 5'-phosphate + Diphosphate <=> Xanthine + 5-Phospho-alpha-D-ribose 1-diphosphate (R02142, EC 2.4.2.8). Catalysed by hypoxanthine phosphoribosyltransferase: hpt.
Xanthosine 5'-phosphate <=> Xanthosine. Xanthosine 5'-phosphate + H2O <=> Xanthosine + Orthophosphate (R02719, EC 3.1.3.5). Catalysed by 5'-nucleotidase / UDP-sugar diphosphatase: JR80WH_000783.
Xanthosine <=> Xanthine. Xanthosine + Orthophosphate <=> Xanthine + alpha-D-Ribose 1-phosphate (R02297, EC 2.4.2.1). Catalysed by purine-nucleoside phosphorylase: deoD.
dGTP <=> dGMP. dGTP + H2O <=> dGMP + Diphosphate (R01855, EC 3.6.1.-). Catalysed by XTP/dITP diphosphohydrolase: rdgB (JR80WH_002199).
Deoxyguanosine <=> dGMP. dGMP + H2O <=> Deoxyguanosine + Orthophosphate (R01968, EC 3.1.3.5). Catalysed by 5'-nucleotidase / UDP-sugar diphosphatase: JR80WH_000783.
Deoxyguanosine <=> Guanine. Deoxyguanosine + Orthophosphate <=> Guanine + 2-Deoxy-D-ribose 1-phosphate (R01969, EC 2.4.2.1). Catalysed by purine-nucleoside phosphorylase: deoD.
Tetrahydrofolate <=> 10-Formyltetrahydrofolate. L-Methionyl-tRNA + 10-Formyltetrahydrofolate <=> Tetrahydrofolate + N-Formylmethionyl-tRNA (R03940, EC 2.1.2.9). Catalysed by methionyl-tRNA formyltransferase: fmt (JR80WH_000277).
Tetrahydrofolate <=> 5,10-Methenyltetrahydrofolate. 5'-Phosphoribosylglycinamide + 5,10-Methenyltetrahydrofolate + H2O <=> 5'-Phosphoribosyl-N-formylglycinamide + Tetrahydrofolate (R04326, EC 2.1.2.2). Catalysed by phosphoribosylglycinamide formyltransferase 1: purN.
Adenosine <=> Adenine. Adenosine + Orthophosphate <=> Adenine + alpha-D-Ribose 1-phosphate (R01561, EC 2.4.2.1). Catalysed by purine-nucleoside phosphorylase: deoD.
ATP <=> AMP. ATP + H2O <=> AMP + Diphosphate (R00087, EC 3.6.1.9). Catalysed by nucleoside triphosphate diphosphatase: mazG.
dATP <=> dADP. dATP + Pyruvate <=> dADP + Phosphoenolpyruvate (R01138, EC 2.7.1.40). Catalysed by pyruvate kinase: pyk.
dADP <=> dAMP. ATP + dAMP <=> ADP + dADP (R01547, EC 2.7.4.3). Catalysed by adenylate kinase: JR80WH_000718.
dAMP <=> Deoxyadenosine. dAMP + H2O <=> Deoxyadenosine + Orthophosphate (R02088, EC 3.1.3.5). Catalysed by 5'-nucleotidase / UDP-sugar diphosphatase: JR80WH_000783.
Deoxyadenosine <=> Adenine. Deoxyadenosine + Orthophosphate <=> Adenine + 2-Deoxy-D-ribose 1-phosphate (R02557, EC 2.4.2.1). Catalysed by purine-nucleoside phosphorylase: deoD.
Hypoxanthine <=> Adenine. Adenine + H2O <=> Hypoxanthine + Ammonia (R01244, EC 3.5.4.2). Catalysed by adenine deaminase: ade (JR80WH_001464).
Hypoxanthine <=> Deoxyinosine. Deoxyinosine + Orthophosphate <=> Hypoxanthine + 2-Deoxy-D-ribose 1-phosphate (R02748, EC 2.4.2.1). Catalysed by purine-nucleoside phosphorylase: deoD.
IMP <=> Hypoxanthine. IMP + Diphosphate <=> Hypoxanthine + 5-Phospho-alpha-D-ribose 1-diphosphate (R01132, EC 2.4.2.8). Catalysed by hypoxanthine phosphoribosyltransferase: hpt.
Dimethylallyl diphosphate <=> tRNA containing 6-isopentenyladenosine. Dimethylallyl diphosphate + tRNA adenine <=> Diphosphate + tRNA containing 6-isopentenyladenosine (R01122, EC 2.5.1.75). Catalysed by tRNA dimethylallyltransferase: miaA (JR80WH_000444).
2-Oxobutanoate <=> Propanoyl-CoA. 2 Oxidized ferredoxin + 2-Oxobutanoate + CoA <=> 2 Reduced ferredoxin + Propanoyl-CoA + CO2 + 2 H+ (R01199, EC 1.2.7.1). Catalysed by pyruvate ferredoxin oxidoreductase alpha subunit: JR80WH_001754.
D-Fructose 1-phosphate <=> D-Fructose 1,6-bisphosphate. ATP + D-Fructose 1-phosphate <=> ADP + D-Fructose 1,6-bisphosphate (R13203, EC 2.7.1.56). Catalysed by 1-phosphofructokinase: pfkB (JR80WH_000773), pfkB (JR80WH_001299).
D-Mannose <=> D-Mannose 6-phosphate. Protein N(pi)-phospho-L-histidine + D-Mannose <=> Protein histidine + D-Mannose 6-phosphate (R02630, EC 2.7.1.191). Catalysed by mannose PTS system EIIA component: JR80WH_001718.
alpha-D-Glucose 6-phosphate <=> alpha-D-Glucose. Protein N(pi)-phospho-L-histidine + D-Glucose <=> Protein histidine + alpha-D-Glucose 6-phosphate (R02738, EC 2.7.1.199). Catalysed by glucose PTS system EIICBA or EIICB component: JR80WH_002017.
CTP <=> CMP. CTP + H2O <=> CMP + Diphosphate (R00515, EC 3.6.1.9). Catalysed by nucleoside triphosphate diphosphatase: mazG.
CMP <=> Cytidine. CMP + H2O <=> Cytidine + Orthophosphate (R00511, EC 3.1.3.5). Catalysed by 5'-nucleotidase / UDP-sugar diphosphatase: JR80WH_000783.
CDP <=> CMP. ATP + CMP <=> ADP + CDP (R00512, EC 2.7.4.25). Catalysed by CMP/dCMP kinase: cmk (JR80WH_000589).
dCTP <=> dUTP. dCTP + H2O <=> dUTP + Ammonia (R02325, EC 3.5.4.13). Catalysed by dCTP deaminase: dcd (JR80WH_000895).
dUDP <=> dUMP. ATP + dUMP <=> ADP + dUDP (R02098, EC 2.7.4.9). Catalysed by dTMP kinase: tmk.
Glutaconyl-1-CoA <=> Crotonoyl-CoA. Glutaconyl-1-CoA <=> Crotonoyl-CoA + CO2 (R03028, EC 1.3.8.6, 7.2.4.5). Catalysed by carboxybiotin decarboxylase: JR80WH_000165.
L-Serine <=> 5,10-Methylenetetrahydromethanopterin. L-Serine + 5,6,7,8-Tetrahydromethanopterin <=> 5,10-Methylenetetrahydromethanopterin + Glycine + H2O (R09099, EC 2.1.2.1). Catalysed by glycine hydroxymethyltransferase: glyA.
Hydroxyproline <=> L-1-Pyrroline-3-hydroxy-5-carboxylate. Hydroxyproline + NAD+ <=> L-1-Pyrroline-3-hydroxy-5-carboxylate + NADH + H+ (R03291, EC 1.5.1.2). Catalysed by pyrroline-5-carboxylate reductase: proC.
Hydroxyproline <=> L-1-Pyrroline-3-hydroxy-5-carboxylate. Hydroxyproline + NADP+ <=> L-1-Pyrroline-3-hydroxy-5-carboxylate + NADPH + H+ (R03293, EC 1.5.1.2). Catalysed by pyrroline-5-carboxylate reductase: proC.
UMP <=> UTP. UTP + H2O <=> UMP + Diphosphate (R00662, EC 3.6.1.9). Catalysed by nucleoside triphosphate diphosphatase: mazG.
UMP <=> Uridine. UMP + H2O <=> Uridine + Orthophosphate (R00963, EC 3.1.3.5). Catalysed by 5'-nucleotidase / UDP-sugar diphosphatase: JR80WH_000783.
UMP <=> Uracil. UMP + Diphosphate <=> Uracil + 5-Phospho-alpha-D-ribose 1-diphosphate (R00966, EC 2.4.2.9). Catalysed by pyrimidine operon attenuation protein / uracil phosphoribosyltransferase: pyrR (JR80WH_001160).
Thiamin diphosphate <=> Thiamin monophosphate. Thiamin diphosphate + H2O <=> Thiamin monophosphate + Orthophosphate (R00615, EC 3.6.1.-). Catalysed by ribosome biogenesis GTPase / thiamine phosphate phosphatase: rsgA.
Thiamin diphosphate <=> Thiamin triphosphate. Thiamin diphosphate + ADP <=> Thiamin triphosphate + AMP (R11319, EC 2.7.4.3). Catalysed by adenylate kinase: JR80WH_000718.
UDP-N-acetylmuramoyl-L-alanyl-gamma-D-glutamyl-meso-2,6-diaminopimelate <=> UDP-N-acetylmuramoyl-L-alanyl-D-glutamyl-6-carboxy-L-lysyl-D-alanyl-D-alanine. ATP + UDP-N-acetylmuramoyl-L-alanyl-gamma-D-glutamyl-meso-2,6-diaminopimelate + D-Alanyl-D-alanine <=> ADP + Orthophosphate + UDP-N-acetylmuramoyl-L-alanyl-D-glutamyl-6-carboxy-L-lysyl-D-alanyl-D-alanine (R04617, EC 6.3.2.10). Catalysed by UDP-N-acetylmuramoyl-tripeptide--D-alanyl-D-alanine ligase: murF (JR80WH_000507).
UDP-N-acetylmuramoyl-L-alanyl-D-glutamyl-6-carboxy-L-lysyl-D-alanyl-D-alanine <=> Undecaprenyl-diphospho-N-acetylmuramoyl-L-alanyl-D-glutamyl-meso-2,6-diaminopimeloyl-D-alanyl-D-alanine. UDP-N-acetylmuramoyl-L-alanyl-D-glutamyl-6-carboxy-L-lysyl-D-alanyl-D-alanine + di-trans,poly-cis-Undecaprenyl phosphate <=> UMP + Undecaprenyl-diphospho-N-acetylmuramoyl-L-alanyl-D-glutamyl-meso-2,6-diaminopimeloyl-D-alanyl-D-alanine (R05630, EC 2.7.8.13). Catalysed by phospho-N-acetylmuramoyl-pentapeptide-transferase: mraY (JR80WH_001399).
Undecaprenyl-diphospho-N-acetylmuramoyl-L-alanyl-D-glutamyl-meso-2,6-diaminopimeloyl-D-alanyl-D-alanine <=> Undecaprenyl-diphospho-N-acetylmuramoyl-(N-acetylglucosamine)-L-alanyl-D-glutamyl-meso-2,6-diaminopimeloyl-D-alanyl-D-alanine. Undecaprenyl-diphospho-N-acetylmuramoyl-L-alanyl-D-glutamyl-meso-2,6-diaminopimeloyl-D-alanyl-D-alanine + UDP-N-acetyl-alpha-D-glucosamine <=> Undecaprenyl-diphospho-N-acetylmuramoyl-(N-acetylglucosamine)-L-alanyl-D-glutamyl-meso-2,6-diaminopimeloyl-D-alanyl-D-alanine + UDP (R05032, EC 2.4.1.227). Catalysed by UDP-N-acetylglucosamine--N-acetylmuramyl-(pentapeptide) pyrophosphoryl-undecaprenol N-acetylglucosamine transferase: JR80WH_000093.
UDP-glucose <=> D-Glucose 1-phosphate. UDP-glucose + H2O <=> UMP + D-Glucose 1-phosphate (R00287, EC 3.6.1.9). Catalysed by nucleoside triphosphate diphosphatase: mazG.
alpha,alpha'-Trehalose 6-phosphate <=> D-Glucose. H2O + alpha,alpha'-Trehalose 6-phosphate <=> D-Glucose + D-Glucose 6-phosphate (R00837, EC 3.2.1.93). Catalysed by trehalose-6-phosphate hydrolase: treC (JR80WH_000254).
Nicotinate D-ribonucleotide <=> Nicotinate. Nicotinate D-ribonucleotide + Diphosphate + ADP + Orthophosphate <=> Nicotinate + 5-Phospho-alpha-D-ribose 1-diphosphate + ATP + H2O + H+ (R01724, EC 6.3.4.21). Catalysed by nicotinate phosphoribosyltransferase: pncB (JR80WH_001187).
Nicotinate D-ribonucleotide <=> Deamino-NAD+. Deamino-NAD+ + H2O <=> AMP + Nicotinate D-ribonucleotide (R03004, EC 3.6.1.9). Catalysed by nucleoside triphosphate diphosphatase: mazG.
Nicotinate D-ribonucleotide <=> Nicotinate D-ribonucleoside. Nicotinate D-ribonucleotide + H2O <=> Nicotinate D-ribonucleoside + Orthophosphate (R03346, EC 3.1.3.5). Catalysed by 5'-nucleotidase / UDP-sugar diphosphatase: JR80WH_000783.
Nicotinate D-ribonucleoside <=> Nicotinate. Nicotinate D-ribonucleoside + Orthophosphate <=> Nicotinate + alpha-D-Ribose 1-phosphate + H+ (R02295, EC 2.4.2.1). Catalysed by purine-nucleoside phosphorylase: deoD.
dGDP <=> dGTP. dGTP + Pyruvate <=> dGDP + Phosphoenolpyruvate (R01858, EC 2.7.1.40). Catalysed by pyruvate kinase: pyk.
dGDP <=> dGMP. ATP + dGMP <=> ADP + dGDP (R02090, EC 2.7.4.8). Catalysed by guanylate kinase: gmk.
dCDP <=> dCMP. ATP + dCMP <=> ADP + dCDP (R01665, EC 2.7.4.25). Catalysed by CMP/dCMP kinase: cmk.
L-Alanine <=> D-Alanine (R00401, EC 5.1.1.1). Catalysed by alanine racemase: alr (JR80WH_001495).
dTTP <=> dTMP. dTTP + H2O <=> dTMP + Diphosphate (R11323, EC 3.6.1.9). Catalysed by nucleoside triphosphate diphosphatase: mazG.
Thymidine <=> dTMP. dTMP + H2O <=> Thymidine + Orthophosphate (R01569, EC 3.1.3.5). Catalysed by 5'-nucleotidase / UDP-sugar diphosphatase: JR80WH_000783.
7,8-Diaminononanoate <=> 8-Amino-7-(carboxyamino)nonanoate. 7,8-Diaminononanoate + CO2 <=> 8-Amino-7-(carboxyamino)nonanoate (R12933, EC 6.3.3.3). Catalysed by dethiobiotin synthetase: JR80WH_000902.
D-Tagatose 6-phosphate <=> D-Tagatose 1,6-bisphosphate. D-Tagatose 6-phosphate + ATP <=> D-Tagatose 1,6-bisphosphate + ADP (R03236, EC 2.7.1.11). Catalysed by 6-phosphofructokinase 1: pfkA.
D-Tagatose 6-phosphate <=> D-Tagatose 1,6-bisphosphate. CTP + D-Tagatose 6-phosphate <=> CDP + D-Tagatose 1,6-bisphosphate (R03237, EC 2.7.1.11). Catalysed by 6-phosphofructokinase 1: pfkA.
D-Tagatose 6-phosphate <=> D-Tagatose 1,6-bisphosphate. UTP + D-Tagatose 6-phosphate <=> UDP + D-Tagatose 1,6-bisphosphate (R03238, EC 2.7.1.11). Catalysed by 6-phosphofructokinase 1: pfkA.
D-Tagatose 6-phosphate <=> D-Tagatose 1,6-bisphosphate. ITP + D-Tagatose 6-phosphate <=> IDP + D-Tagatose 1,6-bisphosphate (R03239, EC 2.7.1.11). Catalysed by 6-phosphofructokinase 1: pfkA.
Glycerone <=> Glycerone phosphate. Phosphoenolpyruvate + Glycerone <=> Pyruvate + Glycerone phosphate (R01012, EC 2.7.1.121). Catalysed by phosphoenolpyruvate---glycerone phosphotransferase subunit DhaK: dhaK (JR80WH_002247); phosphoenolpyruvate---glycerone phosphotransferase subunit DhaL: dhaL (JR80WH_002246); phosphoenolpyruvate---glycerone phosphotransferase subunit DhaM: dhaM (JR80WH_002245).
N-Acetyl-D-glucosamine 6-phosphate <=> D-Glucosamine 6-phosphate. N-Acetyl-D-glucosamine 6-phosphate + H2O <=> D-Glucosamine 6-phosphate + Acetate (R02059, EC 3.5.1.25). Catalysed by N-acetylglucosamine-6-phosphate deacetylase: nagA (JR80WH_002430).
N-Acetyl-D-glucosamine 6-phosphate <=> N-Acetylmuramic acid 6-phosphate. (R)-Lactate + N-Acetyl-D-glucosamine 6-phosphate <=> N-Acetylmuramic acid 6-phosphate + H2O (R08555, EC 4.2.1.126). Catalysed by N-acetylmuramic acid 6-phosphate etherase: murQ (JR80WH_001524).
4-Deoxy-L-threo-hex-4-enopyranuronate <=> 5-Dehydro-4-deoxy-D-glucuronate (R13196, EC 4.2.99.25). Catalysed by unsaturated pyranuronate lyase: JR80WH_001914.
CDP-diacylglycerol <=> Phosphatidylglycerophosphate. CDP-diacylglycerol + sn-Glycerol 3-phosphate <=> CMP + Phosphatidylglycerophosphate (R01801, EC 2.7.8.5). Catalysed by CDP-diacylglycerol---glycerol-3-phosphate 3-phosphatidyltransferase: pgsA (JR80WH_002457).
Cardiolipin <=> Phosphatidylglycerol. 2 Phosphatidylglycerol <=> Cardiolipin + Glycerol (R07390, EC 2.7.8.-). Catalysed by cardiolipin synthase A/B: cls (JR80WH_000268).
ITP <=> IMP. ITP + H2O <=> IMP + Diphosphate (R00720, EC 3.6.1.66). Catalysed by XTP/dITP diphosphohydrolase: rdgB; nucleoside triphosphate diphosphatase: mazG.
Ethanol <=> Acetaldehyde. Ethanol + NADP+ <=> Acetaldehyde + NADPH + H+ (R00746, EC 1.1.1.2). Catalysed by alcohol dehydrogenase (NADP+): JR80WH_002069.
D-Ribose <=> D-Ribose 5-phosphate. ATP + D-Ribose <=> ADP + D-Ribose 5-phosphate (R01051, EC 2.7.1.15). Catalysed by ribokinase: rbsK (JR80WH_002123).
Deoxycytidine <=> dCMP. dCMP + H2O <=> Deoxycytidine + Orthophosphate (R01664, EC 3.1.3.5). Catalysed by 5'-nucleotidase / UDP-sugar diphosphatase: JR80WH_000783.
O-Acetyl-L-homoserine <=> L-Homoserine. Acetyl-CoA + L-Homoserine <=> CoA + O-Acetyl-L-homoserine (R01776, EC 2.3.1.31). Catalysed by homoserine O-acetyltransferase/O-succinyltransferase: JR80WH_001272.
Nicotinamide-beta-riboside <=> Nicotinamide. Nicotinamide-beta-riboside + Orthophosphate <=> Nicotinamide + alpha-D-Ribose 1-phosphate (R02294, EC 2.4.2.1). Catalysed by purine-nucleoside phosphorylase: deoD.
Nicotinamide-beta-riboside <=> Nicotinamide D-ribonucleotide. Nicotinamide D-ribonucleotide + H2O <=> Nicotinamide-beta-riboside + Orthophosphate (R02323, EC 3.1.3.5). Catalysed by 5'-nucleotidase / UDP-sugar diphosphatase: JR80WH_000783.
Nicotinamide D-ribonucleotide <=> NAD+. NAD+ + H2O <=> AMP + Nicotinamide D-ribonucleotide (R00103, EC 3.6.1.9). Catalysed by nucleoside triphosphate diphosphatase: mazG.
Nicotinamide D-ribonucleotide <=> NAD+. ATP + Nicotinamide D-ribonucleotide <=> Diphosphate + NAD+ (R00137, EC 2.7.7.18). Catalysed by nicotinate-nucleotide adenylyltransferase: nadD.
Deoxyuridine <=> dUMP. dUMP + H2O <=> Deoxyuridine + Orthophosphate (R02102, EC 3.1.3.5). Catalysed by 5'-nucleotidase / UDP-sugar diphosphatase: JR80WH_000783.
Deoxyuridine <=> Uracil. Deoxyuridine + Orthophosphate <=> Uracil + 2-Deoxy-D-ribose 1-phosphate (R02484, EC 2.4.2.1). Catalysed by purine-nucleoside phosphorylase: deoD.
2-Deoxy-D-ribose 5-phosphate <=> D-Glyceraldehyde 3-phosphate. 2-Deoxy-D-ribose 5-phosphate <=> D-Glyceraldehyde 3-phosphate + Acetaldehyde (R01066, EC 4.1.2.4). Catalysed by deoxyribose-phosphate aldolase: deoC (JR80WH_001310).
2-Deoxy-D-ribose 5-phosphate <=> Deoxyribose. 2-Deoxy-D-ribose 5-phosphate + ADP <=> Deoxyribose + ATP (R02750, EC 2.7.1.15). Catalysed by ribokinase: rbsK.
(3R)-3-Hydroxyacyl-[acyl-carrier protein] <=> trans-2,3-Dehydroacyl-[acyl-carrier protein]. (3R)-3-Hydroxyacyl-[acyl-carrier protein] <=> trans-2,3-Dehydroacyl-[acyl-carrier protein] + H2O (R10208, EC 4.2.1.59). Catalysed by 3-hydroxyacyl-[acyl-carrier-protein] dehydratase: fabZ.
UDP-N-acetylmuramoyl-L-alanine <=> UDP-N-acetylmuramoyl-L-alanyl-D-glutamate. ATP + UDP-N-acetylmuramoyl-L-alanine + D-Glutamate <=> ADP + Orthophosphate + UDP-N-acetylmuramoyl-L-alanyl-D-glutamate (R02783, EC 6.3.2.9). Catalysed by UDP-N-acetylmuramoylalanine--D-glutamate ligase: murD (JR80WH_002655).
UDP-N-acetylmuramoyl-L-alanyl-gamma-D-glutamyl-L-lysine <=> UDPMurNAc(oyl-L-Ala-D-gamma-Glu-L-Lys-D-Ala-D-Ala). ATP + UDP-N-acetylmuramoyl-L-alanyl-gamma-D-glutamyl-L-lysine + D-Alanyl-D-alanine <=> ADP + Orthophosphate + UDPMurNAc(oyl-L-Ala-D-gamma-Glu-L-Lys-D-Ala-D-Ala) (R04573, EC 6.3.2.10). Catalysed by UDP-N-acetylmuramoyl-tripeptide--D-alanyl-D-alanine ligase: murF.
UDPMurNAc(oyl-L-Ala-D-gamma-Glu-L-Lys-D-Ala-D-Ala) <=> MurAc(oyl-L-Ala-D-gamma-Glu-L-Lys-D-Ala-D-Ala)-diphospho-undecaprenol. UDPMurNAc(oyl-L-Ala-D-gamma-Glu-L-Lys-D-Ala-D-Ala) + di-trans,poly-cis-Undecaprenyl phosphate <=> UMP + MurAc(oyl-L-Ala-D-gamma-Glu-L-Lys-D-Ala-D-Ala)-diphospho-undecaprenol (R05629, EC 2.7.8.13). Catalysed by phospho-N-acetylmuramoyl-pentapeptide-transferase: mraY.
MurAc(oyl-L-Ala-D-gamma-Glu-L-Lys-D-Ala-D-Ala)-diphospho-undecaprenol <=> Undecaprenyl-diphospho-N-acetylmuramoyl-(N-acetylglucosamine)-L-alanyl-gamma-D-glutamyl-L-lysyl-D-alanyl-D-alanine. MurAc(oyl-L-Ala-D-gamma-Glu-L-Lys-D-Ala-D-Ala)-diphospho-undecaprenol + UDP-N-acetyl-alpha-D-glucosamine <=> Undecaprenyl-diphospho-N-acetylmuramoyl-(N-acetylglucosamine)-L-alanyl-gamma-D-glutamyl-L-lysyl-D-alanyl-D-alanine + UDP (R05662, EC 2.4.1.227). Catalysed by UDP-N-acetylglucosamine--N-acetylmuramyl-(pentapeptide) pyrophosphoryl-undecaprenol N-acetylglucosamine transferase: JR80WH_000093.
XTP <=> Xanthosine 5'-phosphate. XTP + H2O <=> Xanthosine 5'-phosphate + Diphosphate (R02720, EC 3.6.1.66). Catalysed by XTP/dITP diphosphohydrolase: rdgB.
Carbamate <=> Carbamoyl phosphate. ATP + Carbamate <=> ADP + Carbamoyl phosphate (R01395, EC 2.7.2.2, 6.3.5.5). Catalysed by carbamate kinase: arcC; carbamoyl-phosphate synthase large subunit: carB; carbamoyl-phosphate synthase small subunit: carA.
D-Allose 6-phosphate <=> D-Allulose 6-phosphate (R09030, EC 5.3.1.6). Catalysed by ribose 5-phosphate isomerase B: rpiB.
Hydrogen selenide <=> Selenophosphoric acid. ATP + Hydrogen selenide + H2O <=> AMP + Selenophosphoric acid + Orthophosphate (R03595, EC 2.7.9.3). Catalysed by selenide, water dikinase: selD (JR80WH_000946).
Selenophosphoric acid <=> L-Selenocysteinyl-tRNA(Sec). L-Seryl-tRNA(Sec) + Selenophosphoric acid <=> L-Selenocysteinyl-tRNA(Sec) + Orthophosphate (R08219, EC 2.9.1.1). Catalysed by L-seryl-tRNA(Ser) seleniumtransferase: selA (JR80WH_000144).
Glutaminyl-tRNA <=> L-Glutamyl-tRNA(Gln). Glutaminyl-tRNA + L-Glutamate + Orthophosphate + ADP <=> L-Glutamyl-tRNA(Gln) + L-Glutamine + ATP + H2O (R03905, EC 6.3.5.7). Catalysed by aspartyl-tRNA(Asn)/glutamyl-tRNA(Gln) amidotransferase subunit B: gatB (JR80WH_001443); aspartyl-tRNA(Asn)/glutamyl-tRNA(Gln) amidotransferase subunit C: gatC (JR80WH_000545).
L-Glutamyl-tRNA(Gln) <=> L-Glutamate. ATP + L-Glutamate + tRNA(Gln) <=> AMP + Diphosphate + L-Glutamyl-tRNA(Gln) (R03651, EC 6.1.1.24). Catalysed by nondiscriminating glutamyl-tRNA synthetase: gltX.
L-Selenocystathionine <=> Selenohomocysteine. L-Selenocystathionine + H2O <=> Selenohomocysteine + Ammonia + Pyruvate (R04941, EC 4.4.1.13). Catalysed by cysteine-S-conjugate beta-lyase: JR80WH_000608.
D-Urobilinogen <=> Bilirubin beta-diglucuronide. Bilirubin beta-diglucuronide + 2 H2O + 3 Reduced acceptor <=> D-Urobilinogen + 2 D-Glucuronate + 3 Acceptor (R04979, EC 3.2.1.31). Catalysed by beta-glucuronidase: uidA.
Propan-2-ol <=> Acetone. Propan-2-ol + NAD+ <=> Acetone + NADH + H+ (R10703, EC 1.1.1.-). Catalysed by alcohol dehydrogenase: JR80WH_000373.
Acyl-[acyl-carrier protein] <=> Acyl phosphate. Acyl-[acyl-carrier protein] + Orthophosphate <=> Acyl phosphate + Acyl-carrier protein (R12240, EC 2.3.1.274). Catalysed by phosphate acyltransferase: plsX (JR80WH_001429).
Kaempferol <=> Dihydrokaempferol (R13068). Catalysed by flavone/flavonol reductase: JR80WH_002304.
Acyl-[acyl-carrier protein] + Malonyl-[acyl-carrier protein] <=> 3-Oxoacyl-[acyl-carrier protein] + CO2 + Acyl-carrier protein (R02768, EC 2.3.1.179). Catalysed by 3-oxoacyl-[acyl-carrier-protein] synthase II: fabF.

Other genes on the map:
atpB (JR80WH_002006): F-type H+-transporting ATPase subunit a [K02108]
atpF (JR80WH_002008): F-type H+-transporting ATPase subunit b [K02109]
atpE (JR80WH_002007): F-type H+-transporting ATPase subunit c [K02110]
atpA (JR80WH_002011): F-type H+/Na+-transporting ATPase subunit alpha [K02111; EC 7.1.2.2, 7.2.2.1]
atpD (JR80WH_002665): F-type H+/Na+-transporting ATPase subunit beta [K02112; EC 7.1.2.2, 7.2.2.1]
atpH (JR80WH_002009): F-type H+-transporting ATPase subunit delta [K02113]
atpH (JR80WH_002010): F-type H+-transporting ATPase subunit delta [K02113]
JR80WH_000973: F0F1 ATP synthase subunit epsilon [K02114]
atpG (JR80WH_002012): F-type H+-transporting ATPase subunit gamma [K02115]
JR80WH_000124: penicillin-binding protein 1A [K05366; EC 2.4.99.28, 3.4.16.4]
mrdA (JR80WH_000546): penicillin-binding protein 2 [K05515; EC 3.4.16.4]

Modules complete in this genome:
Cysteine biosynthesis, serine => cysteine (M00021)
Histidine biosynthesis, PRPP => histidine (M00026)
Ornithine biosynthesis, glutamate => ornithine (M00028)
CMP-KDO biosynthesis, ribulose-5P => CMP-KDO (M00063)
ADP-LDmanHep biosynthesis, sedoheptulose-7P => ADP-LDmanHep (M00064)
Glycolysis, core module involving three-carbon compounds (M00002)
Gluconeogenesis, oxaloacetate => fructose-6P (M00003)
PRPP biosynthesis, ribose-5P => PRPP (M00005)
Glycolysis (Embden-Meyerhof pathway), glucose => pyruvate (M00001)
Pentose phosphate pathway, non-oxidative phase, fructose-6P => ribose-5P (M00007)
Proline biosynthesis, glutamate => proline (M00015)
Coenzyme A biosynthesis, pantothenate => CoA (M00120)
Galactose degradation, Leloir pathway, galactose => alpha-D-glucose-1P (M00632)
F-type ATPase, prokaryotes and chloroplasts (M00157)
Phosphate acetyltransferase-acetate kinase pathway, acetyl-CoA => acetate (M00579)
Fatty acid biosynthesis, elongation (M00083)
dTDP-L-Rha biosynthesis, Glc-1P => dTDP-L-Rha (M00793)
Thiamine salvage pathway, HMP/HET => TMP (M00899)
UDP-Galf biosynthesis, UDP-Glc => UDP-Galf (M01004)
GDP-Man biosynthesis, Fru-6P => GDP-Man (M01000)
